Path2Models BMID000000140546: Methane metabolism
Organism: Desulfobacca acetoxidans (strain ATCC 700848 / DSM 11109 / ASRB2)
33 reactions and 84 genes.
The model assigns no subsystems; reactions are grouped by the KEGG pathway of their KEGG reaction, so a group may be only a fragment of its pathway. Arrows are two-way because the pipeline did not curate directions.

1. D-fructose-1,6-bisphosphate D-glyceraldehyde-3-phosphate-lyase (glycerone-phosphate-forming), EC 4.1.2.13
   D-fructofuranose 1,6-bisphosphate(4-) <=> D-glyceraldehyde 3-phosphate + glycerone phosphate  (intracellular)
   Genes: Desac_0652 or Desac_1262 or Desac_2117 or MetaCyc_GHK9_663_MONOMER or MetaCyc_GHK9_1282_MONOMER
   KEGG R01068, R01070

2. D-Xylulose-5-phosphate:formaldehyde glycolaldehydetransferase, EC 2.2.1.3
   glycerone + D-glyceraldehyde 3-phosphate <=> D-xylulose 5-phosphate(2-) + formaldehyde  (intracellular)
   Genes: MetaCyc_GHK9_1293_MONOMER
   KEGG R01440

3. D-arabino-hex-3-ulose-6-phosphate formaldehyde-lyase (D-ribulose-5-phosphate-forming), EC 4.1.2.-, 4.1.2.43
   D-ribulose 5-phosphate(2-) + formaldehyde <=> D-arabino-hex-3-ulose 6-phosphate(2-)  (intracellular)
   Genes: Desac_1176 or MetaCyc_GHK9_1195_MONOMER
   KEGG R05338

4. D-arabino-hex-3-ulose-6-phosphate isomerase, EC 5.3.1.27
   beta-D-fructofuranose 6-phosphate(2-) <=> D-arabino-hex-3-ulose 6-phosphate(2-)  (intracellular)
   Genes: Desac_1176 or Desac_1177 or MetaCyc_GHK9_1196_MONOMER
   KEGG R05339, R09780

5. methanol:NAD+ oxidoreductase, EC 1.1.1.244
   H(+) + NADH(2-) + formaldehyde <=> methanol + NAD(+)  (intracellular)
   Genes: Desac_1168
   KEGG R00605

6. Methanol:oxygen oxidereductase, EC 1.1.3.13
   hydrogen peroxide + formaldehyde <=> methanol + dioxygen  (intracellular)
   Genes: Desac_1168
   KEGG R00608

7. methanol:ferricytochrome-c oxidoreductase, EC 1.1.2.7
   2 H(+) + 2 ferrocytochrome c + formaldehyde <=> methanol + 2 ferricytochrome c  (intracellular)
   Genes: Desac_1168
   KEGG R01146

8. (S)-malate:NAD+ oxidoreductase, EC 1.1.1.299, 1.1.1.37, 1.1.1.38
   H(+) + NADH(2-) + oxaloacetate <=> NAD(+) + (S)-malate  (intracellular)
   Genes: Desac_0037
   KEGG R00342

9. 3-Phospho-D-glycerate:NAD+ 2-oxidoreductase, EC 1.1.1.95
   H(+) + NADH(2-) + 3-phospho-hydroxypyruvate <=> 3-phospho-D-glycerate + NAD(+)  (intracellular)
   Genes: Desac_1278 or MetaCyc_GHK9_1298_MONOMER
   KEGG R01513

10. 2-Phospho-D-glycerate 2,3-phosphomutase, EC 5.4.2.1, 5.4.2.4
   3-phospho-D-glycerate <=> 2-phospho-D-glycerate  (intracellular)
   Genes: Desac_1590 or Desac_2027 or Desac_2062 or Desac_2759 or MetaCyc_GHK9_2804_MONOMER or MetaCyc_GHK9_2972_MONOMER or MetaCyc_GHK9_2062_MONOMER or MetaCyc_GHK9_2098_MONOMER
   KEGG R01518

11. 2-phospho-D-glycerate hydro-lyase (phosphoenolpyruvate-forming), EC 4.2.1.11
   H2O + phosphoenolpyruvate <=> 2-phospho-D-glycerate  (intracellular)
   Genes: Desac_2750 or MetaCyc_GHK9_2795_MONOMER
   KEGG R00658

12. Formate:NAD+ oxidoreductase, EC 1.2.1.2
   formate + NAD(+) <=> NADH(2-) + CO(2)  (intracellular)
   Genes: Desac_1056 or Desac_1067 or Desac_1071 or Desac_1073
   KEGG R00519

13. pyruvate:ferredoxin 2-oxidoreductase (CoA-acetylating), EC 1.2.7.-, 1.2.7.1
   H(+) + CO(2) + reduced ferredoxin + acetyl-CoA(4-) <=> CoA + oxidized ferredoxin + pyruvate  (intracellular)
   Genes: Desac_1353 or Desac_1354 or Desac_1355 or Desac_1356 or Desac_0252 or Desac_0253 or Desac_2889 or Desac_0544 or MetaCyc_GHK9_1377_MONOMER or MetaCyc_GHK9_1375_MONOMER or MetaCyc_GHK9_1376_MONOMER or MetaCyc_GHK9_1378_MONOMER
   KEGG R01196

14. carbon-monoxide,water:ferredoxin oxidoreductase, EC 1.2.7.4
   CO(2) + reduced ferredoxin <=> oxidized ferredoxin + H2O + carbon monoxide(1+)  (intracellular)
   Genes: Desac_0166 or Desac_1966 or Desac_2050
   KEGG R07157

15. carbon monoxide dehydrogenase/acetyl-CoA synthase (CODH/ACS), EC 1.2.7.4, 1.2.99.2, 2.1.1.245, 2.3.1.-, 2.3.1.169
   H(+) + acetyl-CoA(4-) + 5,6,7,8-tetrahydromethanopterin(3-) <=> CoA + 5-methyl-5,6,7,8-tetrahydromethanopterin + carbon monoxide(1+)  (intracellular)
   Genes: Desac_1965 or Desac_1968 or Desac_0166 or Desac_1966 or Desac_2050 or Desac_1967
   KEGG R09096

16. ATP:pyruvate,water phosphotransferase, EC 2.7.9.2
   H2O + pyruvate + ATP <=> 2 H(+) + AMP + phosphoenolpyruvate + phosphate  (intracellular)
   Genes: Desac_0299 or Desac_0436 or Desac_1133 or Desac_1607 or Desac_1774 or Desac_2394 or Desac_0570 or MetaCyc_GHK9_301_MONOMER or MetaCyc_GHK9_442_MONOMER or MetaCyc_GHK9_1152_MONOMER or MetaCyc_GHK9_1635_MONOMER or MetaCyc_GHK9_1806_MONOMER or MetaCyc_GHK9_2436_MONOMER
   KEGG R00199

17. phosphate:oxaloacetate carboxy-lyase (adding phosphate;phosphoenolpyruvate-forming), EC 4.1.1.31
   H(+) + oxaloacetate + phosphate <=> CO(2) + H2O + phosphoenolpyruvate  (intracellular)
   Genes: Desac_1987
   KEGG R00345

18. Formylmethanofuran:(acceptor) oxidoreductase, EC 1.2.99.5
   4 H(+) + methanofuranate(4-) + CO(2) + AH2 <=> N-formylmethanofuran(5-) + H2O + an oxidized electron acceptor  (intracellular)
   Genes: Desac_0919 or Desac_0953 or Desac_1099 or Desac_1100 or MetaCyc_GHK9_968_MONOMER or MetaCyc_GHK9_1073_MONOMER or MetaCyc_GHK9_1118_MONOMER
   KEGG R03015

19. R08060, EC 1.2.99.5
   N-formylmethanofuran(5-) + H2O <=> methanofuranate(4-) + formate  (intracellular)
   Genes: Desac_0919 or Desac_0953 or Desac_1099 or Desac_1100
   KEGG R08060

20. formate:NADP+ oxidoreductase, EC 1.2.1.2, 1.2.1.43
   formate + NADP(+) <=> CO(2) + NADPH  (intracellular)
   Genes: Desac_1056 or Desac_1067 or Desac_1071 or Desac_1073
   KEGG R00134

21. S-(hydroxymethyl)glutathione synthase, EC 4.4.1.22
   formaldehyde + glutathione <=> S-(hydroxymethyl)glutathione(1-)  (intracellular)
   KEGG R06982

22. ATP:D-fructose-6-phosphate 1-phosphotransferase, EC 2.7.1.11
   H(+) + D-fructofuranose 1,6-bisphosphate(4-) + ADP <=> ATP + beta-D-fructofuranose 6-phosphate(2-)  (intracellular)
   Genes: Desac_2907 or Desac_2117 or MetaCyc_GHK9_2371_MONOMER or MetaCyc_GHK9_2961_MONOMER
   KEGG R00756, R04779

23. D-Fructose-1,6-bisphosphate 1-phosphohydrolase, EC 3.1.3.11
   H2O + D-fructofuranose 1,6-bisphosphate(4-) <=> beta-D-fructofuranose 6-phosphate(2-) + phosphate  (intracellular)
   Genes: Desac_2117 or Desac_2907
   KEGG R00762, R04780

24. Hydrogen:Coenzyme F420 oxidoreductase, EC 1.12.98.1
   H(+) + reduced coenzyme F420 <=> H(+) + coenzyme gamma-F420-2(4-) + H2  (intracellular)
   Genes: Desac_1002
   KEGG R03025

25. Coenzyme B:coenzyme M:methanophenazine oxidoreductase, EC 1.8.98.1
   methanophenazine + coenzyme M + Coenzyme B <=> CoM-S-S-CoB(4-) + dihydromethanophenazine  (intracellular)
   Genes: Desac_0667 or Desac_0668 or Desac_0823 or Desac_0824 or Desac_0836 or Desac_0918 or Desac_1102
   KEGG R04540

26. O-phospho-L-serine phosphohydrolase, EC 3.1.3.2, 3.1.3.26, 3.1.3.3, 3.1.3.8
   H2O + O-phospho-L-serine <=> L-serine + phosphate  (intracellular)
   KEGG R00582

27. 5,10-Methylenetetrahydrofolate:glycine hydroxymethyltransferase, EC 2.1.2.1
   (6R)-5,10-methylenetetrahydrofolate + H2O + glycine <=> L-serine + (6S)-5,6,7,8-tetrahydrofolate  (intracellular)
   Genes: Desac_0555 or MetaCyc_GHK9_563_MONOMER
   KEGG R00945

28. 5,10-methylenetetrahydromethanopterin:glycine hydroxymethyltransferase, EC 2.1.2.-, 2.1.2.1
   H2O + glycine + 5,10-methylenetetrahydromethanopterin(3-) <=> L-serine + 5,6,7,8-tetrahydromethanopterin(3-)  (intracellular)
   Genes: Desac_0555
   KEGG R09099

29. L-Serine:glyoxylate aminotransferase, EC 2.6.1.45
   L-serine + glyoxylate <=> glycine + 3-hydroxypyruvate  (intracellular)
   Genes: Desac_0555 or MetaCyc_GHK9_1297_MONOMER
   KEGG R00588

30. ATP:acetate phosphotransferase, EC 2.7.2.1, 2.7.2.15
   acetyl phosphate(2-) + ADP <=> acetate + ATP  (intracellular)
   KEGG R00315

31. Acetate:CoA ligase (AMP-forming), EC 6.2.1.1
   diphosphate(3-) + AMP + acetyl-CoA(4-) <=> CoA + acetate + ATP  (intracellular)
   Genes: MetaCyc_GHK9_1999_MONOMER or MetaCyc_GHK9_2002_MONOMER or MetaCyc_GHK9_1283_MONOMER
   KEGG R00235

32. 3-Phosphoserine:2-oxoglutarate aminotransferase, EC 2.6.1.52
   2-oxoglutarate + O-phospho-L-serine <=> 3-phospho-hydroxypyruvate + L-glutamate  (intracellular)
   KEGG R04173

33. acetyl-CoA:phosphate acetyltransferase, EC 2.3.1.8
   CoA + acetyl phosphate(2-) <=> acetyl-CoA(4-) + phosphate  (intracellular)
   KEGG R00230

Genes: Desac_0652, Desac_1262, Desac_2117, MetaCyc_GHK9_663_MONOMER, MetaCyc_GHK9_1282_MONOMER, Desac_2750, MetaCyc_GHK9_2795_MONOMER, Desac_1590, Desac_2027, Desac_2062, Desac_2759, MetaCyc_GHK9_2804_MONOMER, MetaCyc_GHK9_2972_MONOMER, MetaCyc_GHK9_2062_MONOMER, MetaCyc_GHK9_2098_MONOMER, Desac_2907, MetaCyc_GHK9_2371_MONOMER, MetaCyc_GHK9_2961_MONOMER, Desac_1353, Desac_1354, Desac_1355, Desac_1356, Desac_0252, Desac_0253, Desac_2889, Desac_0544, MetaCyc_GHK9_1377_MONOMER, MetaCyc_GHK9_1375_MONOMER, MetaCyc_GHK9_1376_MONOMER, MetaCyc_GHK9_1378_MONOMER, Desac_0037, Desac_1176, MetaCyc_GHK9_1195_MONOMER, Desac_1177, MetaCyc_GHK9_1196_MONOMER, Desac_1278, MetaCyc_GHK9_1298_MONOMER, Desac_0555, MetaCyc_GHK9_563_MONOMER, Desac_0299, Desac_0436, Desac_1133, Desac_1607, Desac_1774, Desac_2394, Desac_0570, MetaCyc_GHK9_301_MONOMER, MetaCyc_GHK9_442_MONOMER, MetaCyc_GHK9_1152_MONOMER, MetaCyc_GHK9_1635_MONOMER, MetaCyc_GHK9_1806_MONOMER, MetaCyc_GHK9_2436_MONOMER, Desac_1056, Desac_1067, Desac_1071, Desac_1073, Desac_0166, Desac_1966, Desac_2050, Desac_0919, Desac_0953, Desac_1099, Desac_1100, Desac_1002, Desac_1965, Desac_1968, Desac_1967, Desac_0667, Desac_0668, Desac_0823, Desac_0824, Desac_0836, Desac_0918, Desac_1102, MetaCyc_GHK9_968_MONOMER, MetaCyc_GHK9_1073_MONOMER, MetaCyc_GHK9_1118_MONOMER, Desac_1168, Desac_1987, MetaCyc_GHK9_1297_MONOMER, MetaCyc_GHK9_1293_MONOMER, MetaCyc_GHK9_1999_MONOMER, MetaCyc_GHK9_2002_MONOMER, MetaCyc_GHK9_1283_MONOMER